P2_C10 (Mvgnu/glyclact): Pyrimidine metabolism
Organism: an organism or community that the file does not name
4 reactions and 3 genes.
The model file names no subsystems; reactions are grouped by the subsystem or pathway that their identifiers have in BiGG, VMH, KEGG or MetaCyc, so a group may be only a fragment of its pathway.

- DCMP + H2O + H+ → DUMP + Ammonium in the cytosol. DCMP deaminase (EC 3.5.4.12), no gene assigned. Rhea 22924, 22925; KEGG R01663; MetaNetX MNXR97185.
- CTP + H2O + H+ → Ammonium + UTP in the cytosol. DCTP deaminase (EC 3.5.4.13), encoded by JGCNIGKH_02430. Rhea 30335, 30336; KEGG R00568; MetaNetX MNXR97202.
- 5,6-dihydrouracil + H2O → N-Carbamoyl-beta-alanine + H+ in the cytosol. Dihydropyrimidinase (EC 3.5.2.2), encoded by JGCNIGKH_02756. Rhea 16121, 16122; KEGG R02269; MetaNetX MNXR97432.
- N-Carbamoyl-beta-alanine + H2O + 2 H+ → Beta-Alanine + CO2 + Ammonium in the cytosol. Beta-ureidopropionase (EC 3.5.1.6), encoded by JGCNIGKH_03575. Rhea 11184, 11185; KEGG R00905; MetaNetX MNXR96347.